Cardiolipin Biosynthesis CL(14:0/16:1(9Z)/18:1(11Z)/24:1(11Z)) (SMP0008343, PW009201)

Organism: Saccharomyces cerevisiae
Category: Metabolic

Description:
The biosynthesis of cardiolipin (CL) begins in the endoplasmic reticulum. Glycerone phosphate interacts with an NADPH resulting in the release of NADP and glycerol 3-phosphate. Glycerol 3-phosphate reacts with glycerol-3-phosphate O-acyltransferase resulting in the release of 1-acyl-sn-glycerol 3-phosphate (lysophosphatidic acid or LysoPA). The resulting compound reacts with an acyl-CoA via lysophosphatidate acyltransferase, resulting in the release of a phosphatidic acid (PA or 1,2-diacyl-sn-glycerol 3-phosphate). Phosphatidic acid is transported to the mitochondrial outer membrane. Once in, it gets transported into the mitochondrial inner membrane. The phosphatidic acid reacts with cytidine triphosphate through a phosphatidate cytidyltransferase resulting in the release of a CDP-diacylglycerol (CDP-DG). The resulting compound reacts with a glycerol 3-phosphate through a CDP-diacylglycerol-glycerol-3-phosphate 3-phosphatidyltransferase resulting in the release of cytidine monophosphate and phosphatidylglycerophosphate (PGP). PGP reacts with phosphatidylglycerophosphatase GEP4 resulting in the release of phosphatidylglycerol (PG). PG reacts with a CDP-DG through a cardiolipin synthase resulting in the release of CL and cytidine monophosphate. Cardiolipin remodelling begins with the removal of an acyl chain to form 1-monolysocardiolipin (1-MLCL) via the lipase Cld1p. This is followed by the enzyme Taz1p transferring an acyl chain from a phospholipid (e.g. phosphatidylcholine) to reform cardiolipin.

Proteins:
Glycerol-3-phosphate O-acyltransferase 2 (GPT2, P36148); Glycerol-3-phosphate O-acyltransferase 1 (SCT1, P32784); acyl-CoA:lyso-phospholipid acyltransferase (ALE1, Q08548); Probable 1-acyl-sn-glycerol-3-phosphate acyltransferase (SLC1, P33333); Lipase 4 (TGL4, P36165); Lysophosphatidic acid:oleoyl-CoA acyltransferase 1 (LOA1, Q06508); Lipase 5 (TGL5, Q12043); CDP-diacylglycerol--glycerol-3-phosphate 3-phosphatidyltransferase (PGS1, P25578); Phosphatidate cytidylyltransferase, mitochondrial (TAM41, P53230); Phosphatidylglycerophosphatase GEP4, mitochondrial (GEP4, P38812); Protein UPS1, mitochondrial (UPS1, Q05776); Mitochondrial distribution and morphology protein 34 (MDM34, P53083); Phosphatidate cytidylyltransferase (CDS1, P38221); Mitochondrial distribution and morphology protein 35 (MDM35, O60200); Maintenance of mitochondrial morphology protein 1 (MMM1, P41800); Mitochondrial distribution and morphology protein 10 (MDM10, P18409); Mitochondrial distribution and morphology protein 12 (MDM12, Q92328); Cardiolipin synthase (CMP-forming) (CRD1, Q07560); lipase Cldp1 (CENPK1137D_3078, N1P9W4); transacylase Taz1p (CENPK1137D_1833, N1NWI7)

Metabolites:
(2E)-Hexadecenoyl-CoA; 1-MLCL(0:0/16:0/16:0/16:0); 1-palmitoylglycerol 3-phosphate; 2-MLCL(16:0/16:0/16:0/0:0); CDP-DG(14:0/16:1(9Z)); CDP-DG(18:1(11Z)/24:1(11Z)); CL(14:0/16:1(9Z)/18:1(11Z)/24:1(11Z)); Coenzyme A; Cytidine monophosphate; Cytidine triphosphate; Glycerol 3-phosphate; Glycerone phosphate; Hydrogen Ion; NADP; NADPH; PA(14:0/16:1(9Z)); PG(14:0/16:1(9Z)); PGP(14:0/16:1(9Z)); Palmityl-CoA; Phosphate; Pyrophosphate; Water

Steps:
1. Hydrogen Ion + Glycerone phosphate + NADPH => NADP + Glycerol 3-phosphate
2. (2E)-Hexadecenoyl-CoA + Glycerol 3-phosphate => Coenzyme A + 1-palmitoylglycerol 3-phosphate; catalysed by Glycerol-3-phosphate O-acyltransferase (GPT2, SCT1)
3. Palmityl-CoA + 1-palmitoylglycerol 3-phosphate => Coenzyme A + PA(14:0/16:1(9Z)); catalysed by oleoyl-CoA: lysophosphatidate acyltransferase (LOA1, ALE1, TGL4, SLC1, TGL5)
4. Transport: PA(14:0/16:1(9Z)) [Mitochondrial Outer Membrane] => PA(14:0/16:1(9Z)) [Inner Membrane]; transporter: Ups1/Mdm35p heterodimer (UPS1, MDM35)
5. Transport: PA(14:0/16:1(9Z)) [Endoplasmic Reticulum] => PA(14:0/16:1(9Z)) [Mitochondrial Outer Membrane]; transporter: ERMES COMPLEX (MMM1, MDM12, MDM10, MDM34)
6. Cytidine triphosphate + Hydrogen Ion + PA(14:0/16:1(9Z)) => CDP-DG(14:0/16:1(9Z)) + Pyrophosphate; catalysed by Phosphatidate cytidylyltransferase (CDS1, TAM41); EC 2.7.7.41
7. CDP-DG(14:0/16:1(9Z)) + Glycerol 3-phosphate => Cytidine monophosphate + PGP(14:0/16:1(9Z)) + Hydrogen Ion; catalysed by CDP-diacylglycerol--glycerol-3-phosphate 3-phosphatidyltransferase (PGS1); EC 2.7.8.5
8. Water + PGP(14:0/16:1(9Z)) => PG(14:0/16:1(9Z)) + Phosphate; catalysed by Phosphatidylglycerophosphatase GEP4, mitochondrial (GEP4); EC 3.1.3.27
9. PG(14:0/16:1(9Z)) + CDP-DG(18:1(11Z)/24:1(11Z)) => Cytidine monophosphate + CL(14:0/16:1(9Z)/18:1(11Z)/24:1(11Z)) + Hydrogen Ion; catalysed by Cardiolipin synthase (CMP-forming) (CRD1); EC 2.7.8.41
10. CL(14:0/16:1(9Z)/18:1(11Z)/24:1(11Z)) => CL(14:0/16:1(9Z)/18:1(11Z)/24:1(11Z)) (the change is not specified)
11. CL(14:0/16:1(9Z)/18:1(11Z)/24:1(11Z)) => 1-MLCL(0:0/16:0/16:0/16:0); catalysed by lipase Cldp1 (CENPK1137D_3078)
12. 1-MLCL(0:0/16:0/16:0/16:0) => 2-MLCL(16:0/16:0/16:0/0:0)
13. 2-MLCL(16:0/16:0/16:0/0:0) => 2-MLCL(16:0/16:0/16:0/0:0) (the change is not specified)
14. 2-MLCL(16:0/16:0/16:0/0:0) => CL(14:0/16:1(9Z)/18:1(11Z)/24:1(11Z)); catalysed by transacylase Taz1p (CENPK1137D_1833)